Glyoxylate and dicarboxylate metabolism in uncultured Flavonifractor sp.
Subsystem of 1193534.0 (lanl/friendlyNets), a genome-scale metabolic model of uncultured Flavonifractor sp.. It holds 4 reactions and 7 genes.
The model file names no subsystems; reactions are grouped by the subsystem or pathway that their identifiers have in BiGG, VMH, KEGG or MetaCyc, so a group may be only a fragment of its pathway.

1. (3R)-3-Hydroxybutanoyl-CoA hydro-lyase, EC 4.2.1.55
   (R)-3-Hydroxybutanoyl-CoA <=> Crotonyl-CoA + H2O  (cytosol)
   Genes: SCJ71234.1

2. (R,R)-tartrate hydro-lyase (oxaloacetate-forming), EC 4.2.1.32
   Tartrate => H2O + Oxaloacetate  (cytosol)
   Genes: SCI86514.1 or SCI86584.1

3. 4-hydroxy-2-oxoglutarate glyoxylate-lyase (pyruvate-forming), EC 4.1.3.16, 4.1.3.42
   4-Hydroxy-2-oxoglutarate <=> Pyruvate + Glyoxalate  (cytosol)
   Genes: (SCJ09751.1 or SCJ65048.1) and (SCJ09751.1 or SCJ65048.1)

4. 2-Phosphoglycolate phosphohydrolase, EC 3.1.3.18
   2-Phosphoglycolate + H2O => Glycolate + Phosphate  (cytosol)
   Genes: SCI86688.1 or SCJ82388.1